BiGGr 562_22307: genome-scale metabolic model of Escherichia coli (genome 562.22307)
A strain model in the BiGGr repository.

The model has 2711 reactions, 1877 metabolites and 1446 genes. Metabolites by compartment: cytosol 1071, periplasm 465, extracellular space 341.

Subsystems (reactions, genes):
- Transport, Inner Membrane: 365, 280
- Extracellular exchange: 331, 0
- Transport, Outer Membrane Porin: 275, 8
- Glycerophospholipid Metabolism: 246, 24
- Alternate Carbon Metabolism: 233, 208
- Cofactor and Prosthetic Group Biosynthesis: 220, 184
- Nucleotide Salvage Pathway: 150, 99
- Cell Envelope Biosynthesis: 138, 55
- Inorganic Ion Transport and Metabolism: 118, 86
- Lipopolysaccharide Biosynthesis / Recycling: 72, 45
- Transport, Outer Membrane: 58, 28
- Oxidative Phosphorylation: 52, 103
- Membrane Lipid Metabolism: 43, 17
- Arginine and Proline Metabolism: 39, 41
- Murein Recycling: 38, 40
- Purine and Pyrimidine Biosynthesis: 29, 25
- Unassigned: 26, 36
- Tyrosine, Tryptophan, and Phenylalanine Metabolism: 24, 24
- Glycolysis/Gluconeogenesis: 23, 36
- Threonine and Lysine Metabolism: 20, 27
- Glycine and Serine Metabolism: 19, 21
- Methionine Metabolism: 19, 20
- Nitrogen Metabolism: 17, 19
- Valine, Leucine, and Isoleucine Metabolism: 16, 17
- Murein Biosynthesis: 15, 19
- Citric Acid Cycle: 14, 22
- Cysteine Metabolism: 14, 27
- Pentose Phosphate Pathway: 12, 13
- Pyruvate Metabolism: 10, 37
- Histidine Metabolism: 10, 9
- Alanine and Aspartate Metabolism: 9, 13
- Methylglyoxal Metabolism: 9, 10
- Folate Metabolism: 9, 10
- Anaplerotic Reactions: 8, 10
- Metabolite Repair: 8, 2
- Glutamate Metabolism: 6, 9
- Intracellular demand: 6, 0
- Glyoxylate Metabolism: 5, 5
- Biomass and maintenance functions: 4, 1
- tRNA Charging: 1, 1

Biomass reaction Biomass reaction: 0.000223 (6R)-10-formyltetrahydrofolate(2-) [cytosol] + 2.6e-05 di-mu-sulfido-diiron(2+) [cytosol] + 0.000223 3-(all-trans-octaprenyl)benzene-1,2-diol [cytosol] + 0.00026 tetra-mu3-sulfido-tetrairon(2+) [cytosol] + 0.000223 Flavin adenine dinucleotide oxidized [cytosol] + 0.013894 Two disacharide linked murein units, pentapeptide crosslinked tetrapeptide (A2pm->D-ala) (middle of chain) [periplasm] + 0.075214 Phosphatidylethanolamine (dihexadec-9enoyl, n-C16:1) [periplasm] + 0.513689 L-alanine [cytosol] + 0.000223 (S)-S-adenosyl-L-methionine [cytosol] + 0.295792 L-argininium(1+) [cytosol] + 0.241055 L-asparagine [cytosol] + 0.241055 L-aspartate(1-) [cytosol] + 75.5522 ATP(4-) [cytosol] + 2e-06 biotinate [cytosol] + 0.005205 calcium(2+) [cytosol] + 0.005205 chloride [cytosol] + 0.000576 coenzyme A(4-) [cytosol] + 2.5e-05 cobalt(2+) [cytosol] + 0.133508 CTP(4-) [cytosol] + 0.000709 copper(2+) [cytosol] + 0.09158 L-cysteine zwitterion [cytosol] + 0.026166 dATP(4-) [cytosol] + 0.027017 dCTP(4-) [cytosol] + 0.027017 dGTP(4-) [cytosol] + 0.026166 dTTP(4-) [cytosol] + 0.006715 iron(2+) [cytosol] + 0.007808 iron(3+) [cytosol] + 0.26316 L-glutamine [cytosol] + 0.26316 L-glutamate(1-) [cytosol] + 0.612638 glycine [cytosol] + 0.215096 GTP(4-) [cytosol] + 70.0288 water [cytosol] + 0.094738 L-histidine zwitterion [cytosol] + 0.290529 L-isoleucine zwitterion [cytosol] + 0.195193 potassium(1+) [cytosol] + 0.019456 (KDO)2-lipid IVA(6-) [extracellular space] + 0.450531 L-leucine zwitterion [cytosol] + 0.343161 L-lysinium(1+) [cytosol] + 0.153686 L-methionine [cytosol] + 0.008675 magnesium(2+) [cytosol] + 0.000223 (6R)-5,10-methylenetetrahydrofolate(2-) [cytosol] + 0.000691 manganese(2+) [cytosol] + 7e-06 molybdate [cytosol] + 0.001831 NAD(1-) [cytosol] + 0.000447 NADP(3-) [cytosol] + 0.013013 ammonium [cytosol] + 0.000323 nickel(2+) [cytosol] + 0.063814 1,2-dihexadecanoyl-sn-glycero-3-phosphoethanolamine zwitterion [periplasm] + 0.185265 L-phenylalanine zwitterion [cytosol] + 0.000223 ferroheme b(2-) [cytosol] + 0.221055 L-proline [cytosol] + 0.000223 pyridoxal 5'-phosphate(2-) [cytosol] + 0.000223 riboflavin [cytosol] + 0.215792 L-serine [cytosol] + 0.000223 siroheme(8-) [cytosol] + 0.004338 sulfate [cytosol] + 9.8e-05 succinyl-CoA(5-) [cytosol] + 0.000223 (6S)-5,6,7,8-tetrahydrofolate(2-) [cytosol] + 0.000223 thiamine(1+) diphosphate(3-) [cytosol] + 0.253687 L-threonine zwitterion [cytosol] + 0.056843 L-tryptophan zwitterion [cytosol] + 0.137896 L-tyrosine [cytosol] + 5.5e-05 ditrans,polycis-undecaprenyl diphosphate(3-) [cytosol] + 0.144104 UTP(4-) [cytosol] + 0.423162 L-valine zwitterion [cytosol] + 0.000341 zinc(2+) [cytosol] => 75.3772 ADP(3-) [cytosol] + 75.3772 hydron [cytosol] + 75.3732 hydrogenphosphate [cytosol] + 0.773903 diphosphate(3-) [cytosol]

Biomass reaction Biomass reaction: 0.000223 (6R)-10-formyltetrahydrofolate(2-) [cytosol] + 0.000223 2-demethylmenaquinol-8 [cytosol] + 2.5e-05 di-mu-sulfido-diiron(2+) [cytosol] + 0.000248 tetra-mu3-sulfido-tetrairon(2+) [cytosol] + 0.000223 5-Methyltetrahydrofolate [cytosol] + 0.002944 Cardiolipin (tetrahexadecanoyl, n-C16:0) [periplasm] + 0.00229 Cardiolipin (tetrahexadec-9-enoyl, n-C16:1) [periplasm] + 0.00118 Cardiolipin (tetraoctadec-11-enoyl, n-C18:1) [periplasm] + 0.008151 Core oligosaccharide lipid A [extracellular space] + 0.000223 Flavin adenine dinucleotide oxidized [cytosol] + 0.154187 Glycogen [cytosol] + 3e-06 Lipoate (protein bound) [cytosol] + 7e-06 Molybdopterin cytosine dinucleotide [cytosol] + 7e-06 Molybdopterin guanine dinucleotide [cytosol] + 0.001345 Two linked disacharide tripeptide murein units (uncrosslinked, middle of chain) [periplasm] + 0.000605 Two disacharide linked murein units, tripeptide crosslinked tetrapeptide (A2pm->D-ala) (middle of chain) [periplasm] + 0.005381 Two linked disacharide tetrapeptide murein units (uncrosslinked, middle of chain) [periplasm] + 0.005448 Two disacharide linked murein units, tetrapeptide corsslinked tetrapeptide (A2pm->D-ala) (middle of chain) [periplasm] + 0.000673 Three disacharide linked murein units (tetrapeptide crosslinked tetrapeptide (A2pm->D-ala) & tetrapeptide corsslinked tetrapeptide (A2pm->D-ala)) (middle of chain) [periplasm] + 0.03435 Phosphatidylethanolamine (dihexadec-9enoyl, n-C16:1) [periplasm] + 0.017704 Phosphatidylethanolamine (dioctadec-11-enoyl, n-C18:1) [periplasm] + 0.010599 Phosphatidylglycerol (dihexadecanoyl, n-C16:0) [periplasm] + 0.008244 Phosphatidylglycerol (dihexadec-9-enoyl, n-C16:1) [periplasm] + 0.004249 Phosphatidylglycerol (dioctadec-11-enoyl, n-C18:1) [periplasm] + 0.000279 acetyl-CoA(4-) [cytosol] + 0.000223 cobamamide [cytosol] + 0.499149 L-alanine [cytosol] + 0.000223 (S)-S-adenosyl-L-methionine [cytosol] + 0.28742 L-argininium(1+) [cytosol] + 0.234232 L-asparagine [cytosol] + 0.234232 L-aspartate(1-) [cytosol] + 75.5522 ATP(4-) [cytosol] + 2e-06 biotinate [cytosol] + 0.004952 calcium(2+) [cytosol] + 0.000223 chorismate(2-) [cytosol] + 0.004952 chloride [cytosol] + 0.000168 coenzyme A(4-) [cytosol] + 2.4e-05 cobalt(2+) [cytosol] + 0.129799 CTP(4-) [cytosol] + 0.000674 copper(2+) [cytosol] + 0.088988 L-cysteine zwitterion [cytosol] + 0.024805 dATP(4-) [cytosol] + 0.025612 dCTP(4-) [cytosol] + 0.025612 dGTP(4-) [cytosol] + 0.024805 dTTP(4-) [cytosol] + 0.000223 enterobactin [cytosol] + 0.006388 iron(2+) [cytosol] + 0.007428 iron(3+) [cytosol] + 0.255712 L-glutamine [cytosol] + 0.255712 L-glutamate(1-) [cytosol] + 0.595297 glycine [cytosol] + 0.000223 glutathionate(1-) [cytosol] + 0.209121 GTP(4-) [cytosol] + 70.0288 water [cytosol] + 0.000223 ferroheme o(2-) [cytosol] + 0.092056 L-histidine zwitterion [cytosol] + 0.282306 L-isoleucine zwitterion [cytosol] + 0.18569 potassium(1+) [cytosol] + 0.437778 L-leucine zwitterion [cytosol] + 0.333448 L-lysinium(1+) [cytosol] + 3.1e-05 malonyl-CoA(5-) [cytosol] + 0.149336 L-methionine [cytosol] + 0.008253 magnesium(2+) [cytosol] + 0.000223 (6R)-5,10-methylenetetrahydrofolate(2-) [cytosol] + 0.000658 manganese(2+) [cytosol] + 7e-06 molybdate [cytosol] + 0.000223 menaquinol-8 [cytosol] + 0.001787 NAD(1-) [cytosol] + 4.5e-05 NADH(2-) [cytosol] + 0.000112 NADP(3-) [cytosol] + 0.000335 NADPH(4-) [cytosol] + 0.012379 ammonium [cytosol] + 0.000307 nickel(2+) [cytosol] + 0.044164 1,2-dihexadecanoyl-sn-glycero-3-phosphoethanolamine zwitterion [periplasm] + 0.180021 L-phenylalanine zwitterion [cytosol] + 0.000223 ferroheme b(2-) [cytosol] + 0.214798 L-proline [cytosol] + 0.03327 1,4-butanediammonium [cytosol] + 0.000223 pyridoxal 5'-phosphate(2-) [cytosol] + 0.000223 ubiquinol-8 [cytosol] + 0.000223 riboflavin [cytosol] + 0.209684 L-serine [cytosol] + 0.000223 siroheme(8-) [cytosol] + 0.004126 sulfate [cytosol] + 0.006744 spermidine(3+) [cytosol] + 9.8e-05 succinyl-CoA(5-) [cytosol] + 0.000223 (6S)-5,6,7,8-tetrahydrofolate(2-) [cytosol] + 0.000223 thiamine(1+) diphosphate(3-) [cytosol] + 0.246506 L-threonine zwitterion [cytosol] + 0.055234 L-tryptophan zwitterion [cytosol] + 0.133993 L-tyrosine [cytosol] + 5.5e-05 ditrans,polycis-undecaprenyl diphosphate(3-) [cytosol] + 0.140101 UTP(4-) [cytosol] + 0.411184 L-valine zwitterion [cytosol] + 0.000324 zinc(2+) [cytosol] => 75.3772 ADP(3-) [cytosol] + 75.3772 hydron [cytosol] + 75.3732 hydrogenphosphate [cytosol] + 0.749831 diphosphate(3-) [cytosol]